Pyrimidine catabolism in Staphylococcus aureus subsp aureus NCTC 8325
Subsystem of AGORA2 Staphylococcus aureus subsp aureus NCTC 8325, a genome-scale metabolic model of Staphylococcus aureus subsp aureus NCTC 8325, version 2.01. It holds 11 reactions and 5 genes.

1. DCMP Deaminase (DCMPDA), EC 3.5.4.12
   dCMP + H2O + H+ ⇌ dUMP + Ammonium  (cytosol)
   Genes: SAOUHSC_01692

2. 5-Nucleotidase (dUMP) (NTD1), EC 3.1.3.5, 3.1.3.89
   dUMP + H2O → Deoxyuridine + phosphate  (cytosol)
   Genes: SAOUHSC_00025

3. DUTP Diphosphatase (DUTPDP), EC 3.6.1.-, 3.6.1.23, 3.6.1.9
   dUTP + H2O → dUMP + H+ + Diphosphate  (cytosol)
   Genes: SAOUHSC_02057

4. 5-Nucleotidase (UMP) (NTD2), EC 3.1.3.5
   H2O + UMP → phosphate + Uridine  (cytosol)
   Genes: SAOUHSC_00025

5. Pyrimidine-Nucleoside Phosphorylase (Uracil) (PYNP2r), EC 2.4.2.2, 2.4.2.3
   phosphate + Uridine ⇌ alpha-D-Ribose 1-phosphate + uracil  (cytosol)
   Genes: SAOUHSC_02377

6. pyrimidine nucleoside phosphorylase cytosine (PYNP1r), EC 2.4.2.2
   cytosine + alpha-D-Ribose 1-phosphate ⇌ Cytidine + phosphate  (cytosol)
   Genes: SAOUHSC_02377

7. Cytidine Deaminase (CYTD), EC 3.5.4.5
   Cytidine + H2O + H+ → Ammonium + Uridine  (cytosol)
   Genes: SAOUHSC_01670

8. 5-Nucleotidase (dCMP) (NTD3), EC 3.1.3.5, 3.1.3.89
   dCMP + H2O → Deoxycytidine + phosphate  (cytosol)
   Genes: SAOUHSC_00025

9. Deoxycytidine Deaminase (DCYTD), EC 3.5.4.5
   Deoxycytidine + H2O + H+ → Deoxyuridine + Ammonium  (cytosol)
   Genes: SAOUHSC_01670

10. 5-Nucleotidase (CMP) (NTD4), EC 3.1.3.5, 3.1.3.91
   CMP + H2O → Cytidine + phosphate  (cytosol)
   Genes: SAOUHSC_00025

11. 5-Nucleotidase (dTMP) (NTD5), EC 3.1.3.35, 3.1.3.5, 3.1.3.89
   dTMP + H2O → phosphate + Thymidine  (cytosol)
   Genes: SAOUHSC_00025

Genes: SAOUHSC_01670, SAOUHSC_01692, SAOUHSC_02057, SAOUHSC_00025, SAOUHSC_02377